One subsystem of bin3.mdl (vicru93/Community-scale-metabolic-modelling-in-AD), a genome-scale metabolic model of an organism or community that the file does not name: 5 reactions and 13 genes.
The model file names no subsystems; reactions are grouped by the subsystem or pathway that their identifiers have in BiGG, VMH, KEGG or MetaCyc, so a group may be only a fragment of its pathway.

1. quinone reductase, EC 1.6.5.2, 1.6.5.3
   NADH + H+ + 2-Demethylmenaquinone 8 -> NAD + 2-Demethylmenaquinol 8  (cytosol)
   Genes: bin3.fa_assembly.RAST.CDS.1017

2. NAD(P) transhydrogenase (periplasm), EC 1.6.1.1
   NADH [cytosol] + NADP [cytosol] + 2 H+ [extracellular space] -> NAD [cytosol] + NADPH [cytosol] + 2 H+ [cytosol]
   Genes: bin3.fa_assembly.RAST.CDS.362_mRNA and bin3.fa_assembly.RAST.CDS.827 and bin3.fa_assembly.RAST.CDS.363_mRNA and bin3.fa_assembly.RAST.CDS.826 and bin3.fa_assembly.RAST.CDS.825_mRNA and bin3.fa_assembly.RAST.CDS.825 and bin3.fa_assembly.RAST.CDS.827_mRNA and bin3.fa_assembly.RAST.CDS.826_mRNA and bin3.fa_assembly.RAST.CDS.362 and bin3.fa_assembly.RAST.CDS.363

3. Nitrate reductase (Ubiquinol-8) (periplasm), EC 1.7.99.4
   H+ [extracellular space] + Nitrate [cytosol] + Ubiquinol-8 [cytosol] -> H2O [cytosol] + Nitrite [cytosol] + Ubiquinone-8 [cytosol]
   Genes: bin3.fa_assembly.RAST.CDS.814_mRNA and bin3.fa_assembly.RAST.CDS.814

4. NADH dehydrogenase (menaquinone-8 & 0 protons), EC 1.6.5.3
   NADH + H+ + Menaquinone 8 -> NAD + Menaquinol 8  (cytosol)
   Genes: bin3.fa_assembly.RAST.CDS.1017

5. Nitrate reductase (Menaquinol-8) (periplasm)
   H+ [extracellular space] + Nitrate [cytosol] + Menaquinol 8 [cytosol] -> H2O [cytosol] + Nitrite [cytosol] + Menaquinone 8 [cytosol]
   Genes: bin3.fa_assembly.RAST.CDS.814_mRNA and bin3.fa_assembly.RAST.CDS.814

Genes: bin3.fa_assembly.RAST.CDS.1017, bin3.fa_assembly.RAST.CDS.362_mRNA, bin3.fa_assembly.RAST.CDS.827, bin3.fa_assembly.RAST.CDS.363_mRNA, bin3.fa_assembly.RAST.CDS.826, bin3.fa_assembly.RAST.CDS.825_mRNA, bin3.fa_assembly.RAST.CDS.825, bin3.fa_assembly.RAST.CDS.827_mRNA, bin3.fa_assembly.RAST.CDS.826_mRNA, bin3.fa_assembly.RAST.CDS.362, bin3.fa_assembly.RAST.CDS.363, bin3.fa_assembly.RAST.CDS.814_mRNA, bin3.fa_assembly.RAST.CDS.814

Subsystem: Oxidative Phosphorylation